Path2Models BMID000000141891: Nitrotoluene degradation
Organism: Rhizobium leguminosarum bv. trifolii (strain WSM1325)
3 reactions and 1 gene.
The model assigns no subsystems; reactions are grouped by the KEGG pathway of their KEGG reaction, so a group may be only a fragment of its pathway. Arrows are two-way because the pipeline did not curate directions.

1. R08042, EC 1.-.-.-
   H2O + 2-hydroxylamino-4,6-dinitrotoluene + 2 NAD(+) <=> 2 H(+) + 2 NADH(2-) + 2,4,6-trinitrotoluene  (intracellular)
   Genes: Rleg_2986

2. R08017, EC 1.-.-.-
   2 H(+) + 2 NADH(2-) + 2,4,6-trinitrotoluene <=> 4-hydroxylamino-2,6-dinitrotoluene + H2O + 2 NAD(+)  (intracellular)
   Genes: Rleg_2986

3. R08014, EC 1.-.-.-, 1.7.1.-
   2 H(+) + 2,4,6-trinitrotoluene + 2 NADPH <=> 4-hydroxylamino-2,6-dinitrotoluene + H2O + 2 NADP(+)  (intracellular)
   Genes: Rleg_2986